Path2Models BMID000000142574: Carbon fixation in photosynthetic organisms
Organism: Alistipes finegoldii (strain DSM 17242 / JCM 16770 / AHN 2437 / CCUG 46020 / CIP 107999)
20 reactions and 17 genes.
The model assigns no subsystems; reactions are grouped by the KEGG pathway of their KEGG reaction, so a group may be only a fragment of its pathway. Arrows are two-way because the pipeline did not curate directions.

1. D-fructose-1,6-bisphosphate D-glyceraldehyde-3-phosphate-lyase (glycerone-phosphate-forming) (MNXR2184_i), EC 4.1.2.13
   D-fructofuranose 1,6-bisphosphate(4-) ⇌ D-glyceraldehyde 3-phosphate + glycerone phosphate  (intracellular)
   Genes: Alfi_1175 or Alfi_3241
   KEGG R01068, R01070

2. D-glyceraldehyde-3-phosphate:NAD+ oxidoreductase (phosphorylating) (MNXR2549_i), EC 1.2.1.12, 1.2.1.13, 1.2.1.59
   H(+) + NADH(2-) + 3-phosphonato-D-glyceroyl phosphate(4-) ⇌ D-glyceraldehyde 3-phosphate + NAD(+) + phosphate  (intracellular)
   Genes: Alfi_0608
   KEGG R01061

3. D-glyceraldehyde-3-phosphate aldose-ketose-isomerase (MNXR5115_i), EC 5.3.1.1
   glycerone phosphate ⇌ D-glyceraldehyde 3-phosphate  (intracellular)
   Genes: Alfi_1746
   KEGG R01015

4. Sedoheptulose-7-phosphate:D-glyceraldehyde-3-phosphate glycolaldehyde transferase (MNXR56324_i), EC 2.2.1.1
   sedoheptulose 7-phosphate(2-) + D-glyceraldehyde 3-phosphate ⇌ D-xylulose 5-phosphate(2-) + D-ribose 5-phosphate  (intracellular)
   Genes: Alfi_2423
   KEGG R01641

5. D-ribose-5-phosphate aldose-ketose-isomerase (MNXR55894_i), EC 5.3.1.20, 5.3.1.6
   D-ribulose 5-phosphate(2-) ⇌ D-ribose 5-phosphate  (intracellular)
   Genes: Alfi_2504
   KEGG R01056

6. D-Ribulose-5-phosphate 3-epimerase (MNXR4653_i), EC 5.1.3.1
   D-xylulose 5-phosphate(2-) ⇌ D-ribulose 5-phosphate(2-)  (intracellular)
   Genes: Alfi_2542
   KEGG R01529

7. D-Fructose 6-phosphate:D-glyceraldehyde-3-phosphate glycolaldehyde transferase (MNXR35646_i), EC 2.2.1.1
   D-xylulose 5-phosphate(2-) + D-erythrose 4-phosphate(2-) ⇌ D-glyceraldehyde 3-phosphate + beta-D-fructofuranose 6-phosphate(2-)  (intracellular)
   Genes: Alfi_2423
   KEGG R01067, R01830

8. D-glyceraldehyde-3-phosphate:NADP+ oxidoreductase (phosphorylating) (MNXR2550_i), EC 1.2.1.13, 1.2.1.59
   H(+) + 3-phosphonato-D-glyceroyl phosphate(4-) + NADPH ⇌ NADP(+) + D-glyceraldehyde 3-phosphate + phosphate  (intracellular)
   Genes: Alfi_0608
   KEGG R01063

9. (S)-Malate:NADP+ oxidoreductase(oxaloacetate-decarboxylating) (MNXR3471_i), EC 1.1.1.38, 1.1.1.39, 1.1.1.40, 4.1.1.3
   CO(2) + pyruvate + NADPH ⇌ NADP(+) + (S)-malate  (intracellular)
   Genes: Alfi_2515
   KEGG R00216

10. (S)-malate:NAD+ oxidoreductase (MNXR3464_i), EC 1.1.1.299, 1.1.1.37, 1.1.1.38
   H(+) + NADH(2-) + oxaloacetate ⇌ NAD(+) + (S)-malate  (intracellular)
   Genes: Alfi_0936 or Alfi_1169
   KEGG R00342

11. (S)-malate:NAD+ oxidoreductase (decarboxylating) (MNXR3470_i), EC 1.1.1.38, 1.1.1.39, 1.1.1.40, 4.1.1.3
   NAD(+) + (S)-malate ⇌ NADH(2-) + CO(2) + pyruvate  (intracellular)
   Genes: Alfi_2515
   KEGG R00214

12. ATP:oxaloacetate carboxy-lyase (transphosphorylating;phosphoenolpyruvate-forming) (MNXR4383_i), EC 4.1.1.49
   CO(2) + ADP + phosphoenolpyruvate ⇌ ATP + oxaloacetate  (intracellular)
   Genes: Alfi_1235
   KEGG R00341

13. L-Aspartate:2-oxoglutarate aminotransferase (MNXR32641_i), EC 2.6.1.1
   oxaloacetate + L-glutamate ⇌ 2-oxoglutarate + L-aspartate(1-)  (intracellular)
   Genes: Alfi_2055
   KEGG R00355

14. L-Alanine:2-oxoglutarate aminotransferase (MNXR32635_i), EC 2.6.1.2
   pyruvate + L-glutamate ⇌ 2-oxoglutarate + L-alanine zwitterion  (intracellular)
   Genes: Alfi_2802
   KEGG R00258

15. phosphate:oxaloacetate carboxy-lyase (adding phosphate;phosphoenolpyruvate-forming) (MNXR4381_i), EC 4.1.1.31
   H(+) + oxaloacetate + phosphate ⇌ CO(2) + H2O + phosphoenolpyruvate  (intracellular)
   Genes: Alfi_1235
   KEGG R00345

16. ATP:pyruvate,phosphate phosphotransferase (MNXR4389_i), EC 2.7.9.1
   pyruvate + ATP + phosphate ⇌ H(+) + diphosphate(3-) + AMP + phosphoenolpyruvate  (intracellular)
   Genes: Alfi_0243
   KEGG R00206

17. (S)-malate:NADP+ oxidoreductase (MNXR3468_i), EC 1.1.1.299, 1.1.1.82
   H(+) + oxaloacetate + NADPH ⇌ NADP(+) + (S)-malate  (intracellular)
   Genes: Alfi_0936 or Alfi_1169
   KEGG R00343

18. D-Fructose-1,6-bisphosphate 1-phosphohydrolase (MNXR39683_i), EC 3.1.3.11
   H2O + D-fructofuranose 1,6-bisphosphate(4-) ⇌ beta-D-fructofuranose 6-phosphate(2-) + phosphate  (intracellular)
   Genes: Alfi_2224 or Alfi_2910
   KEGG R00762, R04780

19. Sedoheptulose 1,7-bisphosphate D-glyceraldehyde-3-phosphate-lyase (MNXR2186_i), EC 4.1.2.-, 4.1.2.13
   D-erythrose 4-phosphate(2-) + glycerone phosphate ⇌ sedoheptulose 1,7-bisphosphate(4-)  (intracellular)
   Genes: Alfi_1175 or Alfi_3241
   KEGG R01829

20. ATP:3-phospho-D-glycerate 1-phosphotransferase (MNXR4189_i), EC 2.7.2.3
   3-phosphonato-D-glyceroyl phosphate(4-) + ADP ⇌ 3-phospho-D-glycerate + ATP  (intracellular)
   Genes: Alfi_1473
   KEGG R01512

Genes: Alfi_1175, Alfi_3241, Alfi_0608, Alfi_1746, Alfi_1473, Alfi_1235, Alfi_0936, Alfi_1169, Alfi_2423, Alfi_2504, Alfi_2542, Alfi_2055, Alfi_0243, Alfi_2515, Alfi_2224, Alfi_2910, Alfi_2802